A KEGG organism pathway
Organism: Serratia plymuthica S13 (Prokaryotes > Bacteria > Enterobacteria > Serratia)
Projected from a reference pathway through KEGG orthologs, so not all of it need apply to this organism.

Reactions:
- Succinate + Quinone => Fumarate + Hydroquinone. Quinone + Succinate <=> Hydroquinone + Fumarate (R02164, EC 1.3.5.1). Catalysed by succinate dehydrogenase flavoprotein subunit: sdhA (M621_06365); succinate dehydrogenase iron-sulfur subunit: sdhB (M621_06370); succinate dehydrogenase cytochrome b subunit: sdhC (M621_06355); succinate dehydrogenase membrane anchor subunit: sdhD (M621_06360); succinate dehydrogenase flavoprotein subunit: M621_01480; succinate dehydrogenase iron-sulfur subunit: M621_01475; succinate dehydrogenase subunit C: M621_01470; succinate dehydrogenase subunit D: M621_01465.
- Ubiquinone + NADH + H+ => Ubiquinol + NAD+. Ubiquinone + NADH + H+ + 4 H+ <=> Ubiquinol + NAD+ + 4 H+ (R11945, EC 7.1.1.2). Catalysed by NADH-quinone oxidoreductase subunit A: M621_17545; NADH-quinone oxidoreductase subunit B: M621_17540; NADH-quinone oxidoreductase subunit E: M621_17530; NADH-quinone oxidoreductase subunit F: M621_17525; NADH-quinone oxidoreductase subunit G: M621_17520; NADH-quinone oxidoreductase subunit H: M621_17515; NADH-quinone oxidoreductase subunit I: M621_17510; NADH-quinone oxidoreductase subunit J: M621_17505; NADH-quinone oxidoreductase subunit K: M621_17500; NADH-quinone oxidoreductase subunit L: M621_17495; NADH-quinone oxidoreductase subunit M: M621_17490; NADH-quinone oxidoreductase subunit N: M621_17485; NADH-quinone oxidoreductase subunit C/D: M621_17535.

Other genes on the map:
- M621_09695: NADH dehydrogenase [K03885; EC 1.6.5.9]
- M621_18715: FAD-dependent pyridine nucleotide-disulfide oxidoreductase [K03885; EC 1.6.5.9]
- M621_05060: protoheme IX farnesyltransferase [K02257; EC 2.5.1.141]
- M621_05065: cytochrome O ubiquinol oxidase [K02300]
- M621_05070: cytochrome O ubiquinol oxidase [K02299]
- M621_05075: cytochrome O ubiquinol oxidase [K02298; EC 7.1.1.3]
- M621_05080: cytochrome O ubiquinol oxidase [K02297; EC 7.1.1.3]
- M621_06400: cytochrome BD oxidase subunit I [K00425; EC 7.1.1.7]
- M621_14675: cytochrome D ubiquinol oxidase subunit I [K00425; EC 7.1.1.7]
- M621_18680: cytochrome D ubiquinol oxidase subunit I [K00425; EC 7.1.1.7]
- M621_06405: cytochrome BD oxidase subunit II [K00426; EC 7.1.1.7]
- M621_14680: ubiquinol oxidase subunit II, cyanide insensitive [K00426; EC 7.1.1.7]
- M621_18675: ubiquinol oxidase subunit II, cyanide insensitive [K00426; EC 7.1.1.7]
- M621_06410: hypothetical protein [K00424; EC 7.1.1.7]
- M621_25550: F0F1 ATP synthase subunit alpha [K02111; EC 7.1.2.2, 7.2.2.1]
- M621_25560: F0F1 ATP synthase subunit beta [K02112; EC 7.1.2.2, 7.2.2.1]
- M621_25555: F0F1 ATP synthase subunit gamma [K02115]
- M621_25545: F0F1 ATP synthase subunit delta [K02113]
- atpC (M621_25565): F0F1 ATP synthase subunit epsilon [K02114]
- M621_25530: F0F1 ATP synthase subunit A [K02108]
- M621_25540: F0F1 ATP synthase subunit B [K02109]
- M621_25535: F0F1 ATP synthase subunit C [K02110]
- M621_01715: inorganic pyrophosphatase [K01507; EC 3.6.1.1]
- M621_18830: polyphosphate kinase [K00937; EC 2.7.4.1]
- M621_13240: hypothetical protein [K22468; EC 2.7.4.34]

This pathway is Oxidative phosphorylation - Serratia plymuthica S13.
KEGG pathway sry00190
Class: Metabolism > Energy metabolism

Modules complete in this genome:
- Fumarate reductase, prokaryotes (M00150)
- Cytochrome bd ubiquinol oxidase (M00153)
- NADH:quinone oxidoreductase, prokaryotes (M00144)
- Succinate dehydrogenase, prokaryotes (M00149)
- Cytochrome o ubiquinol oxidase (M00417)
- F-type ATPase, prokaryotes and chloroplasts (M00157)
